Cardiolipin Biosynthesis CL(14:0/22:6(4Z,7Z,10Z,13Z,16Z,19Z)/18:4(6Z,9Z,12Z,15Z)/18:4(6Z,9Z,12Z,15Z)) (SMP0221422, PW223115)

Organism: Homo sapiens
Category: Metabolite Pathway / Metabolic

Summary:
Cardiolipin (CL) is an important component of the inner mitochondrial membrane where it constitutes about 20% of the total lipid composition. It is essential for the optimal function of numerous enzymes that are involved in mitochondrial energy metabolism (Wikipedia). Cardiolipin biosynthesis occurs mainly in the mitochondria, but there also exists an alternative synthesis route for CDP-diacylglycerol that takes place in the endoplasmic reticulum. This second route may supplement this pathway. All membrane-localized enzymes are coloured dark green in the image. First, dihydroxyacetone phosphate (or glycerone phosphate) from glycolysis is used by the cytosolic enzyme glycerol-3-phosphate dehydrogenase [NAD(+)] to synthesize sn-glycerol 3-phosphate. Second, the mitochondrial outer membrane enzyme glycerol-3-phosphate acyltransferase esterifies an acyl-group to the sn-1 position of sn-glycerol 3-phosphate to form 1-acyl-sn-glycerol 3-phosphate (lysophosphatidic acid or LPA). Third, the enzyme 1-acyl-sn-glycerol-3-phosphate acyltransferase converts LPA into phosphatidic acid (PA or 1,2-diacyl-sn-glycerol 3-phosphate) by esterifying an acyl-group to the sn-2 position of the glycerol backbone. PA is then transferred to the inner mitochondrial membrane to continue cardiolipin synthesis. Fourth, magnesium-dependent phosphatidate cytidylyltransferase catalyzes the conversion of PA into CDP-diacylglycerol. Fifth, CDP-diacylglycerol--glycerol-3-phosphate 3-phosphatidyltransferase synthesizes phosphatidylglycerophosphate (PGP). Sixth, phosphatidylglycerophosphatase and protein-tyrosine phosphatase dephosphorylates PGP to form phosphatidylglycerol (PG). Last, cardiolipin synthase catalyzes the synthesis of cardiolipin by transferring a phosphatidyl group from a second CDP-diacylglycerol to PG. It requires a divalent metal cation cofactor.

Reactions among these elements:
1. Dihydroxyacetone phosphate + NADH => Glycerol 3-phosphate + NAD; catalyst: Glycerol-3-phosphate dehydrogenase [NAD(+)], cytoplasmic (GPD1)
2. CDP-DG(14:0/18:1(9Z)) + Glycerol 3-phosphate => PGP(14:0/18:1(9Z)) + Cytidine monophosphate; catalyst: CDP-diacylglycerol--glycerol-3-phosphate 3-phosphatidyltransferase, mitochondrial
3. Tetradecanoyl-CoA  + Glycerol 3-phosphate => Coenzyme A + LysoPA(14:0/0:0); catalyst: Glycerol-3-phosphate acyltransferase (GPAM), glycerol-3-phosphate acyltransferase
4. LysoPA(14:0/0:0) + Oleoyl-CoA => Coenzyme A + PA(14:0/18:1(9Z)); catalyst: 1-Acyl-sn-glycerol-3-phosphate acyltransferase epsilon

Proteins:
Glycerol-3-phosphate dehydrogenase [NAD(+)], cytoplasmic (GPD1, P21695); 1-Acyl-sn-glycerol-3-phosphate acyltransferase epsilon (AGPAT5, Q9NUQ2); Phosphatidate cytidylyltransferase 2 (CDS2, O95674); CDP-diacylglycerol--glycerol-3-phosphate 3-phosphatidyltransferase, mitochondrial (PGS1, Q32NB8); Phosphatidylglycerophosphatase and protein-tyrosine phosphatase 1 (PTPMT1, Q8WUK0); Cardiolipin synthase (CRLS1, Q9UJA2); Glycerol-3-phosphate acyltransferase

Genes in the diagram:
GPAM

Metabolites:
CDP-DG(14:0/18:1(9Z)); Coenzyme A; Cytidine monophosphate; Cytidine triphosphate; Dihydroxyacetone phosphate; Glycerol 3-phosphate; Hydrogen Ion; LysoPA(14:0/0:0); NAD; NADH; Oleoyl-CoA; PA(14:0/18:1(9Z)); PG(16:0/16:0); PGP(14:0/18:1(9Z)); Phosphate; Pyrophosphate; Tetradecanoyl-CoA ; Water

References:
PMID 16678169, PMID 21173190, PMID 22409430, PMID 18238778, PMID 16460752, PMID 24549054, PMID 7772607, PMID 14702039, PMID 17974005